Cardiolipin Biosynthesis CL(i-13:0/a-15:0/i-12:0/i-21:0)[rac] (SMP0417634)

Organism: Mus musculus
Category: Metabolite Pathway / Metabolic

Description
Cardiolipin (CL) is an important component of the inner mitochondrial membrane where it constitutes about 20% of the total lipid composition. It is essential for the optimal function of numerous enzymes that are involved in mitochondrial energy metabolism (Wikipedia). Cardiolipin biosynthesis occurs mainly in the mitochondria, but there also exists an alternative synthesis route for CDP-diacylglycerol that takes place in the endoplasmic reticulum. This second route may supplement this pathway. All membrane-localized enzymes are coloured dark green in the image. First, dihydroxyacetone phosphate (or glycerone phosphate) from glycolysis is used by the cytosolic enzyme glycerol-3-phosphate dehydrogenase [NAD(+)] to synthesize sn-glycerol 3-phosphate. Second, the mitochondrial outer membrane enzyme glycerol-3-phosphate acyltransferase esterifies an acyl-group to the sn-1 position of sn-glycerol 3-phosphate to form 1-acyl-sn-glycerol 3-phosphate (lysophosphatidic acid or LPA). Third, the enzyme 1-acyl-sn-glycerol-3-phosphate acyltransferase converts LPA into phosphatidic acid (PA or 1,2-diacyl-sn-glycerol 3-phosphate) by esterifying an acyl-group to the sn-2 position of the glycerol backbone. PA is then transferred to the inner mitochondrial membrane to continue cardiolipin synthesis. Fourth, magnesium-dependent phosphatidate cytidylyltransferase catalyzes the conversion of PA into CDP-diacylglycerol. Fifth, CDP-diacylglycerol--glycerol-3-phosphate 3-phosphatidyltransferase synthesizes phosphatidylglycerophosphate (PGP). Sixth, phosphatidylglycerophosphatase and protein-tyrosine phosphatase dephosphorylates PGP to form phosphatidylglycerol (PG). Last, cardiolipin synthase catalyzes the synthesis of cardiolipin by transferring a phosphatidyl group from a second CDP-diacylglycerol to PG. It requires a divalent metal cation cofactor.

References
PMID 3027100, PMID 3755721, PMID 3015943, PMID 1721057, PMID 16682971, PMID 16141072